Pyruvate metabolism in an organism or community that the file does not name
Subsystem of P1_A9 (Mvgnu/glyclact), a genome-scale metabolic model of an organism or community that the file does not name. It holds 16 reactions and 15 genes.
The model file names no subsystems; reactions are grouped by the subsystem or pathway that their identifiers have in BiGG, VMH, KEGG or MetaCyc, so a group may be only a fragment of its pathway.

1. AADb
   Acetate + ATP <-> Acetyl-adenylate + Diphosphate  (cytosol)
   Genes: OCCDPDAO_01717

2. AADa
   Acetyl-adenylate + CoA <-> Acetyl-CoA + AMP  (cytosol)
   Genes: OCCDPDAO_01717

3. Acetaldehyde dehydrogenase (acetylating), EC 1.2.1.10
   Acetaldehyde + CoA + NAD+ <-> Acetyl-CoA + H+ + NADH  (cytosol)
   Genes: OCCDPDAO_01143

4. Phosphotransacetylase, EC 2.3.1.8
   Acetyl-CoA + Phosphate <-> Acetyl phosphate + CoA  (cytosol)
   Genes: OCCDPDAO_03903

5. Acetate kinase, EC 2.7.2.1, 2.7.2.15
   Acetate + ATP <-> Acetyl phosphate + ADP  (cytosol)
   Genes: OCCDPDAO_03398

6. Acetyl-CoA synthetase, EC 6.2.1.1
   Acetate + ATP + CoA -> Acetyl-CoA + AMP + Diphosphate  (cytosol)
   Genes: OCCDPDAO_01717 or OCCDPDAO_03450

7. Aldose reductase (acetol)
   Acetol cytosol + H+ + NADPH -> (S)-Propane-1,2-diol + NADP+  (cytosol)

8. D-lactate dehydrogenase, EC 1.1.1.28
   D-Lactate + NAD+ <-> H+ + NADH + Pyruvate  (cytosol)
   Genes: OCCDPDAO_01292

9. Pyruvate formate lyase, EC 2.3.1.54
   CoA + Pyruvate -> Acetyl-CoA + Formate  (cytosol)
   Genes: OCCDPDAO_04923 or (OCCDPDAO_04923 and OCCDPDAO_04924)

10. Pyruvate decarboxylase, EC 4.1.1.1
   H+ + Pyruvate -> Acetaldehyde + CO2  (cytosol)
   Genes: OCCDPDAO_01796

11. Alcohol dehydrogenase  reverse rxn  acetaldehyde   ethanol, EC 1.1.1.1, 1.1.1.71
   Acetaldehyde + H+ + NADH <-> Ethanol + NAD+  (cytosol)
   Genes: OCCDPDAO_02306 or OCCDPDAO_04146

12. Alcohol dehydrogenase (ethanol), EC 1.1.1.1, 1.1.1.71
   Ethanol + NAD+ <-> Acetaldehyde + H+ + NADH  (cytosol)
   Genes: OCCDPDAO_02306

13. Sodium transport out via ABC system, EC 3.6.3.15, 3.6.3.7
   ATP [cytosol] + H2O [cytosol] + Sodium [cytosol] -> ADP [cytosol] + H+ [cytosol] + Sodium [extracellular space] + Phosphate [cytosol]
   Genes: OCCDPDAO_01464

14. Oxaloacetate decarboxylase, EC 1.1.1.38, 1.1.1.40, 4.1.1.3
   H+ + Oxaloacetate -> CO2 + Pyruvate  (cytosol)
   Genes: OCCDPDAO_03029

15. Oxaloacetate decarboxylase sodium pump
   H+ [cytosol] + 2 Sodium [cytosol] + Oxaloacetate [cytosol] -> CO2 [cytosol] + 2 Sodium [periplasm] + Pyruvate [cytosol]
   Genes: OCCDPDAO_01721

16. PANO
   H2O + Methylglyoxal + NAD+ -> 2 H+ + NADH + Pyruvate  (cytosol)
   Genes: OCCDPDAO_00606

Genes: OCCDPDAO_01717, OCCDPDAO_01143, OCCDPDAO_03398, OCCDPDAO_03450, OCCDPDAO_02306, OCCDPDAO_04146, OCCDPDAO_01292, OCCDPDAO_01464, OCCDPDAO_03029, OCCDPDAO_01721, OCCDPDAO_00606, OCCDPDAO_04923, OCCDPDAO_04924, OCCDPDAO_03903, OCCDPDAO_01796